Cardiolipin Biosynthesis CL(14:0/18:0/18:3(9Z,12Z,15Z)/20:0) (SMP0096731, PW097754)

Organism: Drosophila melanogaster
Category: Metabolic

Description
Cardiolipin (CL) is an important component of the inner mitochondrial membrane where it constitutes about 20% of the total lipid composition. It is essential for the optimal function of numerous enzymes that are involved in mitochondrial energy metabolism (Wikipedia). Cardiolipin biosynthesis occurs mainly in the mitochondria, but there also exists an alternative synthesis route for CDP-diacylglycerol that takes place in the endoplasmic reticulum. This second route may supplement this pathway. All membrane-localized enzymes are coloured dark green in the image. First, dihydroxyacetone phosphate (or glycerone phosphate) from glycolysis is used by the cytosolic enzyme glycerol-3-phosphate dehydrogenase [NAD(+)] to synthesize sn-glycerol 3-phosphate. Second, the mitochondrial outer membrane enzyme glycerol-3-phosphate acyltransferase esterifies an acyl-group to the sn-1 position of sn-glycerol 3-phosphate to form 1-acyl-sn-glycerol 3-phosphate (lysophosphatidic acid or LPA). Third, the enzyme 1-acyl-sn-glycerol-3-phosphate acyltransferase converts LPA into phosphatidic acid (PA or 1,2-diacyl-sn-glycerol 3-phosphate) by esterifying an acyl-group to the sn-2 position of the glycerol backbone. PA is then transferred to the inner mitochondrial membrane to continue cardiolipin synthesis. Fourth, magnesium-dependent phosphatidate cytidylyltransferase catalyzes the conversion of PA into CDP-diacylglycerol. Fifth, CDP-diacylglycerol--glycerol-3-phosphate 3-phosphatidyltransferase synthesizes phosphatidylglycerophosphate (PGP). Sixth, phosphatidylglycerophosphatase and protein-tyrosine phosphatase dephosphorylates PGP to form phosphatidylglycerol (PG). Last, cardiolipin synthase catalyzes the synthesis of cardiolipin by transferring a phosphatidyl group from a second CDP-diacylglycerol to PG. It requires a divalent metal cation cofactor.

Steps
1. NADH + Dihydroxyacetone phosphate + Hydrogen Ion => NAD + Glycerol 3-phosphate; catalysed by Glycerol-3-phosphate dehydrogenase [NAD(+)], cytoplasmic (Gpdh)
2. Tetradecanoyl-CoA + Glycerol 3-phosphate => Coenzyme A + LPA(14:0/0:0); catalysed by BcDNA.GH07066 (mino)
3. Stearoyl-CoA + LPA(14:0/0:0) => Coenzyme A + PA(14:0/18:0); catalysed by 1-acyl-sn-glycerol-3-phosphate acyltransferase (Agpat1)
4. Transport: PA(14:0/18:0) [Mitochondrial Outer Membrane] => PA(14:0/18:0) [Mitochondrial Inner Membrane]
5. Cytidine triphosphate + PA(14:0/18:0) => CDP-DG(14:0/18:0) + Pyrophosphate; catalysed by Phosphatidate cytidylyltransferase (CdsA-RA); EC 2.7.7.41
6. CDP-DG(14:0/18:0) + Glycerol 3-phosphate => Cytidine monophosphate + PGP(14:0/18:0); catalysed by CDP-diacylglycerol--glycerol-3-phosphate 3-phosphatidyltransferase (PL D); EC 2.7.8.5
7. Water + PGP(14:0/18:0) => PG(14:0/18:0) + Phosphate; catalysed by Phosphatidylglycerophosphatase and protein-tyrosine phosphatase 1 (PTPMT1)
8. CDP-DG(18:3(9Z,12Z,15Z)/20:0) + PG(14:0/18:0) => CL(14:0/18:0/18:3(9Z,12Z,15Z)/20:0) + Cytidine monophosphate; catalysed by Probable cardiolipin synthase (CMP-forming) (CLS)

Linked pathways
Glycolysis via Dihydroxyacetone phosphate

Proteins
Phosphatidate cytidylyltransferase (CdsA-RA, B6IDT4); BcDNA.GH07066 (mino, Q9Y137); 1-acyl-sn-glycerol-3-phosphate acyltransferase (Agpat1, Q9VYJ4); Glycerol-3-phosphate dehydrogenase [NAD(+)], cytoplasmic (Gpdh, Q9VML0); CDP-diacylglycerol--glycerol-3-phosphate 3-phosphatidyltransferase (PL D, Q9VE36); Phosphatidylglycerophosphatase and protein-tyrosine phosphatase 1 (PTPMT1, Q9VCI6); Probable cardiolipin synthase (CMP-forming) (CLS, Q9VBN4)

Metabolites
CDP-DG(14:0/18:0); CDP-DG(18:3(9Z,12Z,15Z)/20:0); CL(14:0/18:0/18:3(9Z,12Z,15Z)/20:0); Coenzyme A; Cytidine monophosphate; Cytidine triphosphate; Dihydroxyacetone phosphate; Glycerol 3-phosphate; Hydrogen Ion; LPA(14:0/0:0); NAD; NADH; PA(14:0/18:0); PG(14:0/18:0); PGP(14:0/18:0); Phosphate; Pyrophosphate; Stearoyl-CoA; Tetradecanoyl-CoA; Water